palmitoleate biosynthesis I (from (5Z)-dodec-5-enoate) in Phaeodactylum tricornutum
Subsystem of 16bestgem Phaeodactylum tricornutum, a genome-scale metabolic model of Phaeodactylum tricornutum. It holds 9 reactions and 21 genes.

1. RXN-10654
   a (5Z)-dodec-5-enoyl-[acp] + a malonyl-[acp] + H+ → a (7Z)-3-oxotetradec-7-enoyl-[acp] + a soluble [acyl-carrier protein] + CO2  (cytosol)
   Genes: (PHATRDRAFT_18940) or (PHATRDRAFT_37367) or (PHATRDRAFT_52648) or (PHATRDRAFT_14827)

2. RXN-10655
   a (7Z)-3-oxotetradec-7-enoyl-[acp] + NADPH + H+ → a (3R,7Z)-3-hydroxytetradec-7-enoyl-[acp] + NADP+  (cytosol)
   Genes: (PHATRDRAFT_11021) or (PHATRDRAFT_12303) or (PHATRDRAFT_16379 and PHATRDRAFT_54688 and PHATRDRAFT_52058) or (PHATRDRAFT_13073) or (PHATRDRAFT_44908) or (PHATRDRAFT_43519)

3. RXN-10656
   a (3R,7Z)-3-hydroxytetradec-7-enoyl-[acp] → a (2E,7Z)-tetradeca-2,7-dienoyl-[acp] + H2O  (cytosol)
   Genes: PHATRDRAFT_55157 and PHATRDRAFT_bd1143

4. RXN-10657
   a (2E,7Z)-tetradeca-2,7-dienoyl-[acp] + NADH + H+ → a (7Z)-tetradec-7-enoyl-[acp] + NAD+  (cytosol)
   Genes: (PHATRDRAFT_10068) or (PHATRDRAFT_54442) or (PHATR_10497 and PHATRDRAFT_39237) or (PHATRDRAFT_28009) or (PHATRDRAFT_43560)

5. RXN-10658
   a (7Z)-tetradec-7-enoyl-[acp] + a malonyl-[acp] + H+ → a (9Z)-3-oxohexadec-9-enoyl-[acp] + a soluble [acyl-carrier protein] + CO2  (cytosol)
   Genes: (PHATRDRAFT_37367) or (PHATRDRAFT_18940) or (PHATRDRAFT_52648) or (PHATRDRAFT_14827)

6. RXN-10659
   a (9Z)-3-oxohexadec-9-enoyl-[acp] + NADPH + H+ → a (3R,9Z)-3-hydroxyhexadec-9-enoyl-[acp] + NADP+  (cytosol)
   Genes: (PHATRDRAFT_11021) or (PHATRDRAFT_12303) or (PHATRDRAFT_16379 and PHATRDRAFT_54688 and PHATRDRAFT_52058) or (PHATRDRAFT_13073) or (PHATRDRAFT_44908) or (PHATRDRAFT_43519)

7. RXN-10660
   a (3R,9Z)-3-hydroxyhexadec-9-enoyl-[acp] → a (2E,9Z)-hexadeca-2,9-dienoyl-[acp] + H2O  (cytosol)
   Genes: PHATRDRAFT_55157 and PHATRDRAFT_bd1143

8. RXN-10661
   NADH + a (2E,9Z)-hexadeca-2,9-dienoyl-[acp] + H+ → a palmitoleoyl-[acp] + NAD+  (cytosol)
   Genes: (PHATRDRAFT_28009) or (PHATRDRAFT_10068) or (PHATRDRAFT_43560) or (PHATRDRAFT_54442) or (PHATR_10497 and PHATRDRAFT_39237)

9. RXN-9550
   a palmitoleoyl-[acp] + H2O → palmitoleate + a soluble [acyl-carrier protein] + H+  (cytosol)
   Genes: PHATRDRAFT_6834